Histidine metabolism in Marinobacter nauticus ATCC 49840
Subsystem of KBase model GCF_000284615.1, a genome-scale metabolic model of Marinobacter nauticus ATCC 49840. It holds 11 reactions and 13 genes.
The model file names no subsystems; reactions are grouped by the subsystem or pathway that their identifiers have in BiGG, VMH, KEGG or MetaCyc, so a group may be only a fragment of its pathway.

reaction | equation | compartment | EC | gene rule | PMID
rxn02320_c0: 5-Amino-2-oxopentanoate:2-oxoglutarate aminotransferase | 2-Oxoglutarate + L-histidinol-phosphate <=> L-Glutamate + imidazole acetol-phosphate | cytosol | 2.6.1.9 | hisC [MARHY_RS12320] and hisC [MARHY_RS10720] | -
rxn00789_c0: 1-(5-phospho-D-ribosyl)-ATP:diphosphate phospho-alpha-D-ribosyl-transferase | ATP + PRPP => PPi + H+ + Phosphoribosyl-ATP | cytosol | 2.4.2.17 | hisG [MARHY_RS12330] or MARHY_RS12665 | -
rxn02834_c0: Phosphoribosyl-ATP pyrophosphohydrolase | H2O + Phosphoribosyl-ATP => PPi + 2 H+ + Phosphoribosyl-AMP | cytosol | 3.6.1.31 | MARHY_RS15725 and hisI [MARHY_RS15720] | -
rxn02835_c0: 1-(5-phospho-D-ribosyl)-AMP 1,6-hydrolase | H2O + Phosphoribosyl-AMP <=> phosphoribosylformiminoaicar-phosphate | cytosol | 3.5.4.19 | MARHY_RS15725 and hisI [MARHY_RS15720] | -
rxn03175_c0: N-(5'-Phospho-D-ribosylformimino)-5-amino-1- (5''-phospho-D-ribosyl)-4-imidazolecarboxamide ketol-isomerase | H+ + phosphoribosylformiminoaicar-phosphate <=> phosphoribulosylformimino-AICAR-phosphate | cytosol | 5.3.1.16 | hisA [MARHY_RS14855] | -
rxn03135_c0: Imidazole-glycerol-3-phosphate synthase | L-Glutamine + phosphoribulosylformimino-AICAR-phosphate => L-Glutamate + 2 H+ + D-erythro-imidazol-glycerol-phosphate + AICAR | cytosol | 2.4.2.-, 4.1.3.-, 4.3.2.10 | hisH [MARHY_RS14860] and hisF [MARHY_RS14850] | -
rxn02473_c0: D-erythro-1-(Imidazol-4-yl)glycerol 3-phosphate hydro-lyase | D-erythro-imidazol-glycerol-phosphate => H2O + imidazole acetol-phosphate | cytosol | 4.2.1.19 | hisB [MARHY_RS14865] | -
rxn02853_c0: Imidazole acetaldehyde:NAD+ oxidoreductase | H2O + NAD + Imidazole acetaldehyde => NADH + 2 H+ + 4-Imidazoleacetate | cytosol | 1.2.1.3 | MARHY_RS13580 and exaC [MARHY_RS15545] and MARHY_RS16550 | -
rxn02160_c0: L-Histidinol-phosphate phosphohydrolase | H2O + L-histidinol-phosphate => Phosphate + L-Histidinol | cytosol | 3.1.3.15 | - | -
rxn02159_c0: L-Histidinol:NAD+ oxidoreductase | NAD + L-Histidinol <=> NADH + H+ + L-Histidinal | cytosol | 1.1.1.23 | hisD [MARHY_RS12325] | -
rxn00863_c0: L-Histidinal:NAD+ oxidoreductase | H2O + NAD + L-Histidinal => NADH + 2 H+ + L-Histidine | cytosol | 1.1.1.23 | hisD [MARHY_RS12325] | -

Genes: hisC, hisG, MARHY_RS12665, hisD, MARHY_RS15725, hisI, hisA, hisH, hisF, MARHY_RS13580, exaC, MARHY_RS16550, hisB